C5-Branched dibasic acid metabolism - Aeromonas hydrophila pc104A
KEGG pathway ahp00660
Organism: Aeromonas hydrophila pc104A (Prokaryotes > Bacteria > other Gammaproteobacteria > Aeromonas)
Projected from a reference pathway through KEGG orthologs, so not all of it need apply to this organism.
Class: Metabolism > Carbohydrate metabolism

## Isoleucine biosynthesis, pyruvate => 2-oxobutanoate (module M00535, partly present)
Step 1: Pyruvate => (R)-2-Methylmalate. Reaction R07399. No gene is listed for this step.
Step 2: (R)-2-Methylmalate <=> 2-Methylmaleate. (R)-2-Methylmalate <=> 2-Methylmaleate + H2O (R03896, EC 4.2.1.35). Catalysed by 3-isopropylmalate/(R)-2-methylmalate dehydratase large subunit: V429_04680; 3-isopropylmalate/(R)-2-methylmalate dehydratase small subunit: leuD (V429_04675).
Step 3: 2-Methylmaleate <=> D-erythro-3-Methylmalate. 2-Methylmaleate + H2O <=> D-erythro-3-Methylmalate (R03898, EC 4.2.1.35). Catalysed by 3-isopropylmalate/(R)-2-methylmalate dehydratase large subunit: V429_04680; 3-isopropylmalate/(R)-2-methylmalate dehydratase small subunit: leuD.
Step 4: D-erythro-3-Methylmalate <=> 2-Oxobutanoate. 2-Oxobutanoate + CO2 + NADH + H+ <=> D-erythro-3-Methylmalate + NAD+ (R00994, EC 1.1.1.85). Catalysed by 3-isopropylmalate dehydrogenase: V429_04685.

## Further reactions
* Pyruvate => (S)-2-Acetolactate. (S)-2-Acetolactate + CO2 <=> 2 Pyruvate (R00226, EC 2.2.1.6). Catalysed by acetolactate synthase I/II/III large subunit: V429_04715, V429_06225, V429_22930; acetolactate synthase I/III small subunit: ilvH (V429_04720); acetolactate synthase II small subunit: V429_22925.
* (S)-2-Acetolactate => (R)-Acetoin. (S)-2-Acetolactate <=> (R)-Acetoin + CO2 (R02948, EC 4.1.1.5). Catalysed by acetolactate decarboxylase: V429_06220.
* Itaconate <=> Itaconyl-CoA. ATP + Itaconate + CoA <=> ADP + Orthophosphate + Itaconyl-CoA (R02404, EC 6.2.1.5). Catalysed by succinyl-CoA synthetase alpha subunit: V429_10730; succinyl-CoA synthetase beta subunit: sucC (V429_10725).
